Prochlorococcus marinus subsp. pastoris str. CCMP1986 SEED model (ModelSEED/ProjectNotebooks): Glycolysis and Gluconeogenesis
Organism: Prochlorococcus marinus subsp. pastoris str. CCMP1986
6 reactions and 6 genes.

1. 2-Phospho-D-glycerate 2,3-phosphomutase, EC 5.4.2.1
   2-Phospho-D-glycerate <-> 3-Phosphoglycerate  (cytosol)
   Genes: peg.1430

2. ATP:3-phospho-D-glycerate 1-phosphotransferase, EC 2.7.2.3
   ATP + H+ + 3-Phosphoglycerate <-> ADP + 1,3-Bisphospho-D-glycerate  (cytosol)
   Genes: peg.195

3. D-Glyceraldehyde-3-phosphate:NAD+ oxidoreductase(phosphorylating), EC 1.2.1.12
   NADH + 1,3-Bisphospho-D-glycerate -> NAD + Phosphate + Glyceraldehyde3-phosphate  (cytosol)
   Genes: peg.710

4. D-Glyceraldehyde-3-phosphate:NADP+ oxidoreductase(phosphorylating), EC 1.2.1.12
   NADPH + 1,3-Bisphospho-D-glycerate -> NADP + Phosphate + Glyceraldehyde3-phosphate  (cytosol)
   Genes: peg.23

5. 2-Phospho-D-glycerate hydro-lyase, EC 4.2.1.11
   2-Phospho-D-glycerate <-> H2O + Phosphoenolpyruvate  (cytosol)
   Genes: peg.208

6. D-Fructose-1,6-bisphosphate 1-phosphohydrolase, EC 3.1.3.11
   H2O + D-fructose-1,6-bisphosphate -> Phosphate + H+ + D-fructose-6-phosphate  (cytosol)
   Genes: peg.764